One subsystem of Recon3D_copy (cdanielmachado/fluxbound), a genome-scale metabolic model of Homo sapiens: 5 reactions and 2 genes.
The model file names no subsystems; reactions are grouped by the subsystem or pathway that their identifiers have in BiGG, VMH, KEGG or MetaCyc, so a group may be only a fragment of its pathway.

1. Thiamin pyrophosphatase, mitochondrial, EC 3.6.1.-, 3.6.1.15
   H2O + Thiamine diphosphate => H+ + Phosphate + Thiamin monophosphate  (mitochondria)
   Rhea 27998, 28000; KEGG R00615; MetaNetX MNXR104756

2. Thiamin phosphatase, EC 3.1.3.2
   H2O + Thiamin monophosphate => Phosphate + Thiamin  (cytosol)
   MetaNetX MNXR138861

3. Thiamine diphosphokinase, EC 2.7.6.2
   ATP + Thiamin => AMP + H+ + Thiamine diphosphate  (cytosol)
   Genes: TPK1
   MetaNetX MNXR138867

4. Thiamine diphosphate kinase, EC 2.7.6.2, 2.7.4.15
   ATP + Thiamine diphosphate => ADP + Thiamin triphosphate  (cytosol)
   Rhea 11243, 11240; KEGG R00616; MetaNetX MNXR104888

5. Thiamine-triphosphatase, EC 3.6.1.28
   H2O + Thiamin triphosphate => H+ + Phosphate + Thiamine diphosphate  (cytosol)
   Genes: THTPA
   Rhea 11745, 11747; KEGG R00618; MetaNetX MNXR104825

Genes: THTPA, TPK1

Subsystem: Thiamine metabolism